Organism: Homo sapiens
Category: Metabolite Pathway / Metabolic

Summary
A triglyceride (TG, triacylglycerol, TAG, or triacylglyceride) is an ester derived from glycerol and three fatty acids. Triglycerides are the main constituents of body fat in humans and other animals, as well as vegetable fat. They are also present in the blood to enable the bidirectional transference of adipose fat and blood glucose from the liver, and are a major component of human skin oils. (Wikipedia) De novo biosynthesis of triglycerides is also known as the phosphatidic acid pathway, and it is mainly associated with the liver and adipose tissue. All membrane-localized enzymes are coloured dark green in the image. First, dihydroxyacetone phosphate (or glycerone phosphate) from glycolysis is used by the cytosolic enzyme glycerol-3-phosphate dehydrogenase [NAD(+)] to synthesize sn-glycerol 3-phosphate. Second, the mitochondrial outer membrane enzyme glycerol-3-phosphate acyltransferase esterifies an acyl-group to the sn-1 position of sn-glycerol 3-phosphate to form 1-acyl-sn-glycerol 3-phosphate (lysophosphatidic acid or LPA). The next three steps are localized to the endoplasmic reticulum membrane. The enzyme 1-acyl-sn-glycerol-3-phosphate acyltransferase converts LPA into phosphatidic acid (1,2-diacyl-sn-glycerol 3-phosphate) by esterifying an acyl-group to the sn-2 position of the glycerol backbone. Next, magnesium-dependent phosphatidate phosphatase catalyzes the conversion of phosphatidic acid into diacylglycerol. Last, the enzyme diacylglycerol O-acyltransferase synthesizes triacylglycerol from diacylglycerol and a fatty acyl-CoA.

Steps
1. NADH + Dihydroxyacetone phosphate + Hydrogen Ion => NAD + Glycerol 3-phosphate; catalyst: Glycerol-3-phosphate dehydrogenase [NAD(+)], cytoplasmic (GPD1)
2. Linoleoyl-CoA + Glycerol 3-phosphate => Coenzyme A + LPA(18:2(9Z,12Z)/0:0); catalyst: Glycerol-3-phosphate acyltransferase 1, mitochondrial (GPAM)
3. Linoleoyl-CoA + LPA(18:2(9Z,12Z)/0:0) => Coenzyme A + PA(18:2(9Z,12Z)/18:2(9Z,12Z)); catalyst: 1-acyl-sn-glycerol-3-phosphate acyltransferase alpha (AGPAT1)
4. Water + PA(18:2(9Z,12Z)/18:2(9Z,12Z)) => DG(18:2(9Z,12Z)/18:2(9Z,12Z)/0:0) + Phosphate; catalyst: Phosphatidate phosphatase LPIN1 (LPIN1)
5. DG(18:2(9Z,12Z)/18:2(9Z,12Z)/0:0) + Arachidonyl-CoA => Coenzyme A + TG(18:2(9Z,12Z)/18:2(9Z,12Z)/20:4(5Z,8Z,11Z,14Z))[iso3]; catalyst: Diacylglycerol O-acyltransferase 1 (DGAT1)

Linked pathways
Glycolysis via Dihydroxyacetone phosphate

Proteins
Glycerol-3-phosphate acyltransferase 1, mitochondrial (GPAM, Q9HCL2); Glycerol-3-phosphate dehydrogenase [NAD(+)], cytoplasmic (GPD1, P21695); 1-acyl-sn-glycerol-3-phosphate acyltransferase alpha (AGPAT1, Q99943); Diacylglycerol O-acyltransferase 1 (DGAT1, O75907); Phosphatidate phosphatase LPIN1 (LPIN1, Q14693)

Metabolites
Arachidonyl-CoA; Coenzyme A; DG(18:2(9Z,12Z)/18:2(9Z,12Z)/0:0); Dihydroxyacetone phosphate; Glycerol 3-phosphate; Hydrogen Ion; LPA(18:2(9Z,12Z)/0:0); Linoleoyl-CoA; NAD; NADH; PA(18:2(9Z,12Z)/18:2(9Z,12Z)); Phosphate; TG(18:2(9Z,12Z)/18:2(9Z,12Z)/20:4(5Z,8Z,11Z,14Z))[iso3]; Water

References
PMID 18238778, PMID 21873652, PMID 16214399, PMID 8944226, PMID 24549054, PMID 7772607, PMID 14702039, PMID 17974005

Pathway: De Novo Triacylglycerol Biosynthesis TG(18:2(9Z,12Z)/18:2(9Z,12Z)/20:4(5Z,8Z,11Z,14Z)) (SMP0016020, PW016895)